# Cardiolipin Biosynthesis CL(a-13:0/i-24:0/i-24:0/i-12:0) (SMP0049111, PW050019)

Organism: Homo sapiens
Category: Disease

## Description
Cardiolipin (CL) is an important component of the inner mitochondrial membrane where it constitutes about 20% of the total lipid composition. It is essential for the optimal function of numerous enzymes that are involved in mitochondrial energy metabolism. (Wikipedia) Cardiolipin biosynthesis occurs mainly in the mitochondria, but there also exists an alternative synthesis route for CDP-diacylglycerol that takes place in the endoplasmic reticulum. This second route may supplement this pathway. All membrane-localized enzymes are coloured dark green in the image. First, dihydroxyacetone phosphate (or glycerone phosphate) from glycolysis is used by the cytosolic enzyme glycerol-3-phosphate dehydrogenase [NAD(+)] to synthesize sn-glycerol 3-phosphate. Second, the mitochondrial outer membrane enzyme glycerol-3-phosphate acyltransferase esterifies an acyl-group to the sn-1 position of sn-glycerol 3-phosphate to form 1-acyl-sn-glycerol 3-phosphate (lysophosphatidic acid or LPA). Third, the enzyme 1-acyl-sn-glycerol-3-phosphate acyltransferase converts LPA into phosphatidic acid (PA or 1,2-diacyl-sn-glycerol 3-phosphate) by esterifying an acyl-group to the sn-2 position of the glycerol backbone. PA is then transferred to the inner mitochondrial membrane to continue cardiolipin synthesis. Fourth, magnesium-dependent phosphatidate cytidylyltransferase catalyzes the conversion of PA into CDP-diacylglycerol. Fifth, CDP-diacylglycerol--glycerol-3-phosphate 3-phosphatidyltransferase synthesizes phosphatidylglycerophosphate (PGP). Sixth, phosphatidylglycerophosphatase and protein-tyrosine phosphatase dephosphorylates PGP to form phosphatidylglycerol (PG). Last, cardiolipin synthase catalyzes the synthesis of cardiolipin by transferring a phosphatidyl group from a second CDP-diacylglycerol to PG. It requires a divalent metal cation cofactor. Newly synthesized cardiolipins undergo remodeling, a process carried out by the enzyme tafazzin. A mutated tafazzin gene disrupts this post-synthetic remodeling and causes Barth syndrome (BTHS), an X-linked human disease (PMID: 16973164). BTHS patients seem to lack acyl specificity and consequently, many potential cardiolipin species can exist (PMID: 16226238).

## Reactions and transport
1. NADH + Dihydroxyacetone phosphate + Hydrogen Ion => NAD + Glycerol 3-phosphate; enzyme: Glycerol-3-phosphate dehydrogenase [NAD(+)], cytoplasmic (GPD1)
2. Anteisotridecanoyl-CoA + Glycerol 3-phosphate => Coenzyme A + LPA(a-13:0/0:0); enzyme: Glycerol-3-phosphate acyltransferase 1, mitochondrial (GPAM)
3. Isotetracosanoyl-CoA + LPA(a-13:0/0:0) => Coenzyme A + PA(a-13:0/i-24:0); enzyme: 1-acyl-sn-glycerol-3-phosphate acyltransferase epsilon (AGPAT5)
4. PA(a-13:0/i-24:0) + Cytidine triphosphate => CDP-DG(a-13:0/i-24:0) + Pyrophosphate; enzyme: Phosphatidate cytidylyltransferase 2 (CDS2); EC 2.7.7.41
5. CDP-DG(a-13:0/i-24:0) + Glycerol 3-phosphate => Cytidine monophosphate + PGP(a-13:0/i-24:0); enzyme: CDP-diacylglycerol--glycerol-3-phosphate 3-phosphatidyltransferase, mitochondrial (PGS1); EC 2.7.8.5
6. Water + PGP(a-13:0/i-24:0) => PG(a-13:0/i-24:0) + Phosphate; enzyme: Phosphatidylglycerophosphatase and protein-tyrosine phosphatase 1 (PTPMT1)
7. CDP-DG(i-24:0/i-12:0) + PG(a-13:0/i-24:0) => Cytidine monophosphate + CL(a-13:0/i-24:0/i-24:0/i-12:0); enzyme: Cardiolipin synthase (CRLS1)

## Linked pathways
Glycolysis via Dihydroxyacetone phosphate

## Proteins
Phosphatidate cytidylyltransferase 2 (CDS2, O95674); Cardiolipin synthase (CRLS1, Q9UJA2); CDP-diacylglycerol--glycerol-3-phosphate 3-phosphatidyltransferase, mitochondrial (PGS1, Q32NB8); Glycerol-3-phosphate acyltransferase 1, mitochondrial (GPAM, Q9HCL2); Glycerol-3-phosphate dehydrogenase [NAD(+)], cytoplasmic (GPD1, P21695); Phosphatidylglycerophosphatase and protein-tyrosine phosphatase 1 (PTPMT1, Q8WUK0); 1-acyl-sn-glycerol-3-phosphate acyltransferase epsilon (AGPAT5, Q9NUQ2)

## Metabolites
Anteisotridecanoyl-CoA; CDP-DG(a-13:0/i-24:0); CDP-DG(i-24:0/i-12:0); CL(a-13:0/i-24:0/i-24:0/i-12:0); Coenzyme A; Cytidine monophosphate; Cytidine triphosphate; Dihydroxyacetone phosphate; Glycerol 3-phosphate; Hydrogen Ion; Isotetracosanoyl-CoA; LPA(a-13:0/0:0); NAD; NADH; PA(a-13:0/i-24:0); PG(a-13:0/i-24:0); PGP(a-13:0/i-24:0); Phosphate; Pyrophosphate; Water

## References
PMID 16678169, PMID 21173190, PMID 22409430, PMID 18238778, PMID 16460752, PMID 24549054, PMID 7772607, PMID 14702039, PMID 17974005